Cysteine and methionine metabolism in an organism or community that the file does not name
Subsystem of gapfilled_cpd15352_c0 (C-CoMP-STC/GEM-mit1002), a genome-scale metabolic model of an organism or community that the file does not name. It holds 17 reactions and 20 genes.
The model file names no subsystems; reactions are grouped by the subsystem or pathway that their identifiers have in BiGG, VMH, KEGG or MetaCyc, so a group may be only a fragment of its pathway.

reaction | equation | compartment | EC | gene rule | PMID
acetyl-CoA:L-serine O-acetyltransferase | Acetyl-CoA + L-Serine → CoA + O-Acetyl-L-serine | cytosol | 2.3.1.30 | 148 or 1023 or 2707 | -
O3-acetyl-L-serine:hydrogen-sulfide 2-amino-2-carboxyethyltransferase | H2S + O-Acetyl-L-serine → Acetate + L-Cysteine | cytosol | 2.5.1.47, 2.5.1.65 | 2152 | -
L-Cysteine:2-oxoglutarate aminotransferase | 2-Oxoglutarate + L-Cysteine ⇌ L-Glutamate + Mercaptopyruvate | cytosol | 2.6.1.1, 2.6.1.3 | 2073 or 2183 | -
3-Sulfino-L-alanine:2-oxoglutarate aminotransferase | 2-Oxoglutarate + 3-Sulfinoalanine ⇌ L-Glutamate + 3-Sulfinopyruvate | cytosol | 2.6.1.1 | - | -
O-Succinyl-L-homoserine succinate-lyase (adding cysteine) | L-Cysteine + O-Succinyl-L-homoserine ⇌ Succinate + H+ + (2R)-2-azaniumyl-4-{[(2R)-2-azaniumyl-2-carboxylatoethyl]sulfanyl}butanoate | cytosol | 2.5.1.48, 4.2.99.9 | 2180 or 3053 | -
Methylthioadenosine methylthioribohydrolase | H2O + 5-Methylthioadenosine ⇌ Adenine + 5-Methylthio-D-ribose | cytosol | 3.2.2.16, 3.2.2.9 | (3767 or 3037) and (3767 or 3037) | -
S-Adenosyl-L-homocysteine homocysteinylribohydrolase | H2O + S-Adenosyl-homocysteine ⇌ Adenine + S-Ribosylhomocysteine | cytosol | 3.2.2.9 | 3767 or 3037 | -
Acetyl-CoA:L-homoserine O-acetyltransferase | Acetyl-CoA + L-Homoserine → CoA + O-Acetyl-L-homoserine | cytosol | 2.3.1.31 | 1397 | -
O-acetyl-L-homoserine acetate-lyase (L-homocysteine forming) | H2S2O3 + O-Acetyl-L-homoserine + trdrd → Acetate + H+ + Sulfite + Homocysteine + trdox | cytosol | - | 2180 or 3053 | -
5-Methyltetrahydropteroyltri-L-glutamate:L-homocysteine S-methyltransferase | Homocysteine + 5-Methyltetrahydropteroyltri-L-glutamate ⇌ L-Methionine + Tetrahydropteroyltri-L-glutamate | cytosol | 2.1.1.14 | 2265 | -
ATP:L-methionine S-adenosyltransferase | H2O + ATP + L-Methionine → Phosphate + PPi + S-Adenosyl-L-methionine + H+ | cytosol | 2.5.1.6 | 838 | -
L-methionine:oxidized-thioredoxin S-oxidoreductase | H2O + L-Methionine + trdox ⇌ L-Methionine S-oxide + trdrd | cytosol | 1.8.4.13, 1.8.4.14 | 1942 or 3315 or 2968 | -
5-Methyltetrahydrofolate:L-homocysteine S-methyltransferase | Homocysteine + 5-Methyltetrahydrofolate ⇌ L-Methionine + Tetrahydrofolate | cytosol | 2.1.1.13 | 1086 or 1085 | -
S-Adenosyl-L-homocysteine hydrolase | H2O + S-Adenosyl-homocysteine ⇌ Homocysteine + Adenosine | cytosol | 3.3.1.1 | 3168 | -
O-acetyl-L-homoserine:hydrogen sulfide S-(3-amino-3-carboxypropyl)transferase | H2S + O-Acetyl-L-homoserine → Acetate + Homocysteine | cytosol | 2.5.1.49, 4.2.99.10 | 2180 or 3053 | -
Succinyl-CoA:L-homoserine O-succinyltransferase | Succinyl-CoA + L-Homoserine → CoA + O-Succinyl-L-homoserine | cytosol | 2.3.1.46 | 1084 | -
O4-succinyl-L-homoserine:hydrogen sulfide S-(3-amino-3-carboxypropyl)transferase | H2S + O-Succinyl-L-homoserine → Succinate + Homocysteine | cytosol | 2.5.1.-, 2.5.1.48 | 2180 or 3053 | -

Genes: 148, 1023, 2707, 3767, 3037, 2152, 2180, 3053, 2265, 838, 2073, 2183, 1942, 3315, 2968, 1397, 1086, 1085, 3168, 1084